Phosphatidylethanolamine Biosynthesis PE(18:0/PGE1) (SMP0127273, PW128892)

Organism: Homo sapiens
Category: Metabolite Pathway / Metabolic

Summary:
Phosphatidylethanolamines (PE) are a class of phospholipids that incorporate a phosphoric acid headgroup into a diacylglycerol backbone. They are the second most abundant phospholipid in eukaryotic cell membranes, and contrary to phosphatidylcholine, it is concentrated with phosphatidylserine in the cell membrane's inner leaflet. In Homo sapiens, there exist two phosphatidylethanolamine biosynthesis pathways. In the visualization, all enzymes that are dark green in colour are membrane-localized. The first pathway synthesizes phosphatidylethanolamine from ethanolamine via the Kennedy pathway. First, the cytosol-localized enzyme choline/ethanolamine kinase catalyzes the conversion of choline into phosphocholine. Second, choline-phosphate cytidylyltransferase, localized to the endoplasmic reticulum membrane, catalyzes the conversion of phosphocholine to CDP-choline. Last, choline/ethanolaminephosphotransferase catalyzes phosphatidylcholine biosynthesis from CDP-choline. It requires either magnesium or manganese ions as cofactors. Phosphatidylethanolamine is also synthesized from phosphatidylserine at the mitochondrial inner membrane by phosphatidylserine decarboxylase. Phosphatidylserine, itself, is synthesized using a base-exchange reaction with phosphatidylcholine. This reaction is catalyzed by phosphatidylserine synthase which is located in the endoplasmic reticulum membrane.

Proteins:
Choline/ethanolamine kinase (CHKB, Q9Y259); Ethanolamine-phosphate cytidylyltransferase (PCYT2, Q99447); PhosphatidylSerine SYnthase; Choline/EthanolaminePhosphoTransferase

Genes in the diagram:
CHKA, PTDSS1, PISD, CEPT1

Metabolites:
Adenosine diphosphate; Adenosine triphosphate; Carbon dioxide; CDP-ethanolamine; Choline; Cytidine monophosphate; Cytidine triphosphate; Ethanolamine; Hydrogen Ion; L-Serine; O-Phosphoethanolamine; Phosphatidylcholine; Pyrophosphate

Reactions among these elements:
1. Ethanolamine + Adenosine triphosphate => O-Phosphoethanolamine + Adenosine diphosphate + Hydrogen Ion; enzyme: Choline/ethanolamine kinase (CHKA)
2. Cytidine triphosphate + O-Phosphoethanolamine => Pyrophosphate + CDP-ethanolamine; enzyme: Ethanolamine-phosphate cytidylyltransferase (PCYT2)

References:
PMID 22791820, PMID 10893425, PMID 19915674, PMID 1618328, PMID 16554811, PMID 15489334, PMID 9083101, PMID 14702039